GCA_900447045.1 (dienerlab/2026_strain_course): 2'-deoxy-alpha-D-ribose 1-phosphate degradation
Organism: an organism or community that the file does not name
6 reactions and 4 genes.

reaction | equation | compartment | EC | gene rule | PMID
rxn00778_c0: D-Ribose 1,5-phosphomutase | Ribose 1-phosphate ⇌ ribose-5-phosphate | cytosol | 5.4.2.2 | UAWH01000014_1_1266 or UAWH01000018_1_122 | -
rxn00869_c0: butanal:NAD+ oxidoreductase (CoA-acylating) | NAD + CoA + Butanal ⇌ H+ + NADH + Butyryl-CoA | cytosol | 1.2.1.57 | UAWH01000014_1_374 | -
rxn01986_c0: 2-Deoxy-D-ribose 1-phosphate 1,5-phosphomutase | deoxyribose-1-phosphate ⇌ deoxyribose-5-phosphate | cytosol | 5.4.2.7 | UAWH01000018_1_122 | -
rxn00784_c0: 2-deoxy-D-ribose-5-phosphate acetaldehyde-lyase (D-glyceraldehyde-3-phosphate-forming) | deoxyribose-5-phosphate ⇌ Acetaldehyde + Glyceraldehyde3-phosphate | cytosol | 4.1.2.4 | UAWH01000018_1_130 | -
rxn00171_c0: acetaldehyde:NAD+ oxidoreductase (CoA-acetylating) | NAD + CoA + Acetaldehyde ⇌ H+ + NADH + Acetyl-CoA | cytosol | 1.2.1.10 | UAWH01000014_1_374 | -
rxn15115_c0: D-Ribose 1,5-phosphomutase | Ribose 1-phosphate ⇌ alpha-D-Ribose 5-phosphate | cytosol | 5.4.2.2 | UAWH01000014_1_1266 or UAWH01000018_1_122 | -

Genes: UAWH01000014_1_374, UAWH01000014_1_1266, UAWH01000018_1_122, UAWH01000018_1_130